Leaf374 (apachecolab/GEM-Generation-Pipeline): Nucleotide salvage pathway
Organism: an organism or community that the file does not name
4 reactions and 5 genes.

reaction | equation | compartment | EC | gene rule | PMID
Adenine phosphoribosyltransferase | Adenine + 5-Phospho-alpha-D-ribose 1-diphosphate => AMP + Diphosphate | cytosol | 2.4.2.7, 2.4.2.8 | WP_228942080.1 | -
Guanine phosphoribosyltransferase | Guanine + 5-Phospho-alpha-D-ribose 1-diphosphate => GMP + Diphosphate | cytosol | 2.4.2.22, 2.4.2.7, 2.4.2.8 | WP_056862722.1 or WP_056864886.1 or WP_228942080.1 | -
Hypoxanthine phosphoribosyltransferase (Hypoxanthine) | Hypoxanthine + 5-Phospho-alpha-D-ribose 1-diphosphate => IMP + Diphosphate | cytosol | 2.4.2.8 | WP_056862722.1 or WP_056864886.1 | -
Uracil phosphoribosyltransferase | 5-Phospho-alpha-D-ribose 1-diphosphate + Uracil => Diphosphate + UMP | cytosol | 2.4.2.9 | WP_056903174.1 or WP_228943225.1 | -

Genes: WP_228942080.1, WP_056862722.1, WP_056864886.1, WP_056903174.1, WP_228943225.1